Pathway: Mismatch repair - Vibrio parahaemolyticus O1:Kuk FDA_R31
KEGG pathway vpf03430
Organism: Vibrio parahaemolyticus O1:Kuk FDA_R31 (Prokaryotes > Bacteria > other Gammaproteobacteria > Vibrio)
Projected from a reference pathway through KEGG orthologs, so not all of it need apply to this organism.
Class: Genetic Information Processing > Replication and repair

DNA mismatch repair (MMR) is a highly conserved biological pathway that plays a key role in maintaining genomic stability. MMR corrects DNA mismatches generated during DNA replication, thereby preventing mutations from becoming permanent in dividing cells. MMR also suppresses homologous recombination and was recently shown to play a role in DNA damage signaling. Defects in MMR are associated with genome-wide instability, predisposition to certain types of cancer including HNPCC, resistance to certain chemotherapeutic agents, and abnormalities in meiosis and sterility in mammalian systems. The Escherichia coli MMR pathway has been extensively studied and is well characterized. In E. coli, the mismatch-activated MutS-MutL-ATP complex licenses MutH to incise the nearest unmethylated GATC sequence. UvrD and an exonuclease generate a gap. This gap is filled by pol III and DNA ligase. The GATC sites are then methylated by Dam. Several human MMR proteins have been identified based on their homology to E. coli MMR proteins. These include human homologs of MutS and MutL. Although E. coli MutS and MutL proteins are homodimers, human MutS and MutL homologs are heterodimers. The role of hemimethylated dGATC sites as a signal for strand discrimination is not conserved from E. coli to human. Human MMR is presumed to be nick-directed in vivo, and is thought to discriminate daughter and template strands using a strand-specific nick.

Genes
* M634_15185: DNA mismatch repair protein MutS [K03555]
* M634_00545: DNA mismatch repair protein MutL [K03572]
* M634_04480: DNA mismatch repair protein [K03573]
* uvrD (M634_01600): DNA-dependent helicase [K03657; EC 5.6.2.4]
* sbcB (M634_08415): exonuclease I [K01141; EC 3.1.11.1]
* M634_04965: exodeoxyribonuclease VII large subunit [K03601; EC 3.1.11.6]
* M634_05360: exodeoxyribonuclease VII small subunit [K03602; EC 3.1.11.6]
* M634_04440: ssDNA exonuclease RecJ [K07462; EC 3.1.-.-]
* M634_16080: single-stranded DNA-binding protein [K03111]
* dnaE (M634_13910): DNA polymerase III subunit alpha [K02337; EC 2.7.7.7]
* M634_01825: DNA polymerase III subunit beta [K02338; EC 2.7.7.7]
* M634_13295: DNA polymerase III subunit gamma/tau [K02343; EC 2.7.7.7]
* M634_05535: DNA polymerase III subunit delta [K02340; EC 2.7.7.7]
* M634_12440: DNA polymerase III subunit delta' [K02341; EC 2.7.7.7]
* M634_00895: DNA polymerase III subunit epsilon [K02342; EC 2.7.7.7]
* M634_13855: DNA polymerase III subunit epsilon [K02342; EC 2.7.7.7]
* M634_08860: DNA polymerase III subunit epsilon [K02342; EC 2.7.7.7]
* M634_11725: DNA polymerase III subunit epsilon [K02342; EC 2.7.7.7]
* M634_21910: DNA polymerase III subunit alpha [K02342; EC 2.7.7.7]
* M634_15765: DNA polymerase III subunit chi [K02339; EC 2.7.7.7]
* M634_14585: DNA polymerase III subunit psi [K02344; EC 2.7.7.7]
* ligA (M634_05990): NAD-dependent DNA ligase LigA [K01972; EC 6.5.1.2]
* M634_00190: DNA adenine methylase [K06223; EC 2.1.1.72]
